BC03LN_64 (blhansen/GEM_method_review): R Group Synthesis
Organism: an organism or community that the file does not name
3 reactions.
The model file names no subsystems; reactions are grouped by the subsystem or pathway that their identifiers have in BiGG, VMH, KEGG or MetaCyc, so a group may be only a fragment of its pathway.

1. R group to palmitate conversion
   fatty acyl-CoA <-> 4 proton + palmitoyl-CoA(4-)  (mitochondrion)

2. R group artificial flux (C16:1)
   FADH2(2-) [mitochondrion] + 4 proton [mitochondrion] + (E)-hexadec-2-enoyl-CoA(4-) [cytoplasm] -> fatty acyl-CoA [cytoplasm] + FAD [mitochondrion]

3. R group to palmitate conversion
   fatty acyl-CoA <-> 4 proton + palmitoyl-CoA(4-)  (cytoplasm)